One subsystem of Lu2019 - Genome scale metabolic model for Saccharomyces cerevisiae - yeastGEM8.5.0 (BioModels BIOMD0000001063), a genome-scale metabolic model of Saccharomyces cerevisiae: 10 reactions and 17 genes.
The model assigns no subsystems; reactions are grouped by the KEGG pathway of their KEGG reaction, so a group may be only a fragment of its pathway.

reaction | equation | compartment | EC | gene rule | PMID
serine O-acetyltransferase | acetyl-CoA + L-serine => CoA + O-acetyl-L-serine | cytoplasm | - | ARD1 and NAT1 and NAT5 | 8335636
cysteine synthase | hydrogen sulfide + O-acetyl-L-serine => acetate + L-cysteine | cytoplasm | 2.5.1.47, 2.5.1.49 | MET17 | 21623372, 7765825
sulfate adenylyltransferase | ATP + H+ + sulphate => 5'-adenylyl sulfate + diphosphate | cytoplasm | 2.7.7.4 | MET3 | 197388
adenylyl-sulfate kinase | 5'-adenylyl sulfate + ATP => 3'-phospho-5'-adenylyl sulfate + ADP + H+ | cytoplasm | 2.7.1.25 | MET14 | 1654509
sulfate adenylyltransferase (ADP) | ADP + H+ + sulphate => 5'-adenylyl sulfate + phosphate | cytoplasm | 2.7.7.5, 2.7.7.53 | APA1 | 2556364
taurine dioxygenase | 2-oxoglutarate + oxygen + taurine => aminoacetaldehyde + CO2 + H+ + succinate + sulphite | cytoplasm | 1.14.11.- | JLP1 | 10482536
O4-succinyl-L-homoserine:hydrogen sulfide S-(3-amino-3-carboxypropyl)transferase; O-succinyl-L-homoserine succinate-lyase (adding hydrogen sulfide) | hydrogen sulfide + O-succinyl-L-homoserine <=> L-homocysteine + succinate | cytoplasm | 2.5.1.-, 2.5.1.48 | STR2 or HSU1 or YML082W | -
sulfite reductase (NADPH2) | 4 H+ + 3 NADPH + sulphite => 3 H2O + hydrogen sulfide + 3 NADP(+) | cytoplasm | 1.8.1.2 | MET10 and MET5 | -
O3-acetyl-L-serine:hydrogen-sulfide 2-amino-2-carboxyethyltransferase; O3-acetyl-L-serine acetate-lyase (adding hydrogen sulfide) | O-acetyl-L-serine + hydrogen sulfide <=> acetate + L-cysteine | mitochondrion | 2.5.1.47 | MCY1 | -
thiosulfate:cyanide sulfurtranserase | hydrogen cyanide + thiosulfate <=> 2 H+ + sulphite + thiocyanate | mitochondrion | 2.8.1.1, 2.8.1.- | TUM1 or RDL1 or RDL2 | -

Subsystem: Sulfur metabolism